One subsystem of filtered-Reactions.tbl (DriesClose/Validation-PaRMMoSaHN), a genome-scale metabolic model of an organism or community that the file does not name: 24 reactions and 4 genes.

1. Succinyl-CoA:acetyl-CoA C-acyltransferase, EC 2.3.1.9, 2.3.1.16
   CoA + 3-Oxoadipyl-CoA => Acetyl-CoA + Succinyl-CoA  (cytosol)
   Genes: NOEMGP_10645 or NOEMGP_14215 or NOEMGP_15040

2. acetyl-CoA:propanoyl-CoA 2-C-acetyltransferase, EC 2.3.1.9, 2.3.1.16
   Acetyl-CoA + Propionyl-CoA <=> CoA + 2-Methylacetoacetyl-CoA  (cytosol)
   Genes: NOEMGP_10645 or NOEMGP_14215 or NOEMGP_15040

3. butanoyl-CoA:acetyl-CoA C-butanoyltransferase, EC 2.3.1.9, 2.3.1.16
   Acetyl-CoA + Butyryl-CoA <=> CoA + 3-Oxohexanoyl-CoA  (cytosol)
   Genes: NOEMGP_10645 or NOEMGP_14215 or NOEMGP_15040

4. Octanoyl-CoA:acetyl-CoA C-acyltransferase, EC 2.3.1.9, 2.3.1.16
   Acetyl-CoA + Octanoyl-CoA <=> CoA + 3-Oxodecanoyl-CoA  (cytosol)
   Genes: NOEMGP_10645 or NOEMGP_14215 or NOEMGP_15040

5. myristoyl-CoA:acetylCoA C-myristoyltransferase, EC 2.3.1.9, 2.3.1.16
   Acetyl-CoA + Myristoyl-CoA <=> CoA + 3-Oxopalmitoyl-CoA  (cytosol)
   Genes: NOEMGP_10645 or NOEMGP_14215 or NOEMGP_15040

6. Decanoyl-CoA:acetyl-CoA C-acyltransferase, EC 2.3.1.9, 2.3.1.16
   Acetyl-CoA + Decanoyl-CoA <=> CoA + 3-Oxododecanoyl-CoA  (cytosol)
   Genes: NOEMGP_10645 or NOEMGP_14215 or NOEMGP_15040

7. Hexanoyl-CoA:acetyl-CoA C-acyltransferase, EC 2.3.1.9, 2.3.1.16
   Acetyl-CoA + Hexanoyl-CoA <=> CoA + 3-Oxooctanoyl-CoA  (cytosol)
   Genes: NOEMGP_10645 or NOEMGP_14215 or NOEMGP_15040

8. rxn03796, EC 2.3.1.9, 2.3.1.16
   CoA + Benzoyl acetyl-CoA <=> H+ + Acetyl-CoA + Benzoyl-CoA  (cytosol)
   Genes: NOEMGP_10645 or NOEMGP_14215 or NOEMGP_15040

9. Acyl-CoA:acetyl-CoA C-acyltransferase, EC 2.3.1.9, 2.3.1.16
   Acetyl-CoA + Acyl-CoA <=> CoA + 3-Oxoacyl-CoA  (cytosol)
   Genes: NOEMGP_10645 or NOEMGP_14215 or NOEMGP_15040

10. Lauroyl-CoA:acetyl-CoA C-acyltransferase, EC 2.3.1.9, 2.3.1.16
   Acetyl-CoA + Lauroyl-CoA <=> CoA + 3-Oxotetradecanoyl-CoA  (cytosol)
   Genes: NOEMGP_10645 or NOEMGP_14215 or NOEMGP_15040

11. rxn07681, EC 2.3.1.9, 2.3.1.16
   Acetyl-CoA + OPC6-CoA <=> CoA + 3-Oxo-OPC8-CoA  (cytosol)
   Genes: NOEMGP_10645 or NOEMGP_14215 or NOEMGP_15040

12. rxn07685, EC 2.3.1.9, 2.3.1.16
   Acetyl-CoA + OPC4-CoA <=> CoA + 3-Oxo-OPC6-CoA  (cytosol)
   Genes: NOEMGP_10645 or NOEMGP_14215 or NOEMGP_15040

13. rxn07689, EC 2.3.1.9, 2.3.1.16
   Acetyl-CoA + (+)-7-Isojasmonic acid CoA <=> CoA + 3-Oxo-OPC4-CoA  (cytosol)
   Genes: NOEMGP_10645 or NOEMGP_14215 or NOEMGP_15040

14. rxn07727, EC 2.3.1.9, 2.3.1.16
   Acetyl-CoA + (4Z,7Z,10Z,13Z,16Z,19Z)-Docosahexaenoyl-CoA <=> CoA + (6Z,9Z,12Z,15Z,18Z,21Z)-3-Oxotetracosahexa-6,9,12,15,18,21-enoyl-CoA  (cytosol)
   Genes: NOEMGP_10645 or NOEMGP_14215 or NOEMGP_15040

15. rxn07743, EC 2.3.1.9, 2.3.1.16
   Acetyl-CoA + (4Z,7Z,10Z,13Z,16Z)-Docosapentaenoyl-CoA <=> CoA + (6Z,9Z,12Z,15Z,18Z)-3-Oxotetracosapenta-6,9,12,15,18-enoyl-CoA  (cytosol)
   Genes: NOEMGP_10645 or NOEMGP_14215 or NOEMGP_15040

16. 7-methyl-3-oxo-6-octenoyl-CoA:acetyl-CoA C-acyltransferase, EC 2.3.1.9, 2.3.1.16
   CoA + 7-Methyl-3-oxo-6-octenoyl-CoA <=> Acetyl-CoA + 5-Methylhex-4-enoyl-CoA  (cytosol)
   Genes: NOEMGP_10645 or NOEMGP_14215 or NOEMGP_15040

17. 3-methylcrotonyl-CoA:acetyl-CoA C-acyltransferase, EC 2.3.1.9, 2.3.1.16
   CoA + 5-Methyl-3-oxo-4-hexenoyl-CoA <=> H+ + Acetyl-CoA + Dimethylacryloyl-CoA  (cytosol)
   Genes: NOEMGP_10645 or NOEMGP_14215 or NOEMGP_15040

18. acetyl-CoA C-acyltransferase, putative / 3-ketoacyl-CoA thiolase, putative, EC 2.3.1.9, 2.3.1.16
   CoA + 3alpha,7alpha-Dihydroxy-5beta-24-oxocholestanoyl-CoA => Propionyl-CoA + Chenodeoxyglycocholoyl-CoA  (cytosol)
   Genes: NOEMGP_10645 or NOEMGP_14215 or NOEMGP_15040

19. 3-ketoacyl-CoA thiolase, EC 2.3.1.9, 2.3.1.16
   CoA + 3-Oxostearoyl-CoA => H+ + Acetyl-CoA + Palmitoyl-CoA  (cytosol)
   Genes: NOEMGP_10645 or NOEMGP_14215 or NOEMGP_15040

20. acyl-CoA oxidase (hexadecanoyl-CoA), peroxisomal, EC 1.3.3.6
   O2 + Palmitoyl-CoA => H2O2 + (2E)-Hexadecenoyl-CoA  (cytosol)
   Genes: NOEMGP_14465

21. acyl-CoA oxidase (octadecanoyl-CoA), peroxisomal, EC 1.3.3.6
   H+ + O2 + strcoa => H2O2 + (2E)-Octadecenoyl-CoA  (cytosol)
   Genes: NOEMGP_14465

22. acyl-CoA oxidase, EC 1.3.3.6
   O2 + Myristoyl-CoA => H2O2 + (2E)-Tetradecenoyl-CoA  (cytosol)
   Genes: NOEMGP_14465

23. acyl-CoA oxidase (dodecanoyl-CoA), peroxisomal, EC 1.3.3.6
   O2 + Lauroyl-CoA => H2O2 + (2E)-Dodecenoyl-CoA  (cytosol)
   Genes: NOEMGP_14465

24. acyl-CoA oxidase (decanoyl-CoA), peroxisomal, EC 1.3.3.6
   O2 + Decanoyl-CoA => H2O2 + (2E)-Decenoyl-CoA  (cytosol)
   Genes: NOEMGP_14465

Subsystem: fatty acid beta-oxidation (peroxisome, yeast)